# Metabolic pathways - Shouchella hunanensis (part 6 of 8)
KEGG pathway shua01100
Organism: Shouchella hunanensis (Prokaryotes > Bacteria > Bacilli > Shouchella)
Genes are placed on KEGG's reference pathway by orthology. The organism may not use every step.

[Further reactions]
L-Glutamate <=> (S)-1-Pyrroline-5-carboxylate. (S)-1-Pyrroline-5-carboxylate + NAD+ + 2 H2O <=> L-Glutamate + NADH + H+ (R00707, EC 1.2.1.88). Catalysed by 1-pyrroline-5-carboxylate dehydrogenase: pruA.
2-Oxoglutarate <=> L-Glutamate. L-Glutamate + NAD+ + H2O <=> 2-Oxoglutarate + Ammonia + NADH + H+ (R00243, EC 1.4.1.2, 1.4.1.3). Catalysed by glutamate dehydrogenase: PQ477_19170; glutamate dehydrogenase (NAD(P)+): PQ477_11170.
Glyoxylate <=> Glycolate. Glycolate + NADP+ <=> Glyoxylate + NADPH + H+ (R00465, EC 1.1.1.79). Catalysed by glyoxylate/hydroxypyruvate/2-ketogluconate reductase: PQ477_08075.
L-erythro-4-Hydroxyglutamate <=> L-1-Pyrroline-3-hydroxy-5-carboxylate. L-1-Pyrroline-3-hydroxy-5-carboxylate + NAD+ + 2 H2O <=> L-erythro-4-Hydroxyglutamate + NADH + H+ (R04444, EC 1.2.1.88). Catalysed by 1-pyrroline-5-carboxylate dehydrogenase: pruA.
L-erythro-4-Hydroxyglutamate <=> L-1-Pyrroline-3-hydroxy-5-carboxylate. L-1-Pyrroline-3-hydroxy-5-carboxylate + NADP+ + 2 H2O <=> L-erythro-4-Hydroxyglutamate + NADPH + H+ (R04445, EC 1.2.1.88). Catalysed by 1-pyrroline-5-carboxylate dehydrogenase: pruA.
L-erythro-4-Hydroxyglutamate <=> L-4-Hydroxyglutamate semialdehyde. L-erythro-4-Hydroxyglutamate + NADH + H+ <=> L-4-Hydroxyglutamate semialdehyde + NAD+ + H2O (R05051, EC 1.2.1.88). Catalysed by 1-pyrroline-5-carboxylate dehydrogenase: pruA.
(4R)-4-Hydroxy-2-oxoglutarate <=> L-erythro-4-Hydroxyglutamate. D-Aspartate + (4R)-4-Hydroxy-2-oxoglutarate <=> Oxaloacetate + L-erythro-4-Hydroxyglutamate (R05053, EC 2.6.1.21). Catalysed by D-alanine transaminase: dat (PQ477_00375).
Glyoxylate <=> Glycolate. Glycolate + Acceptor <=> Glyoxylate + Reduced acceptor (R00476, EC 1.1.99.14). Catalysed by glycolate dehydrogenase FAD-linked subunit: PQ477_16845; glycolate dehydrogenase iron-sulfur subunit: PQ477_16850.
Glycolaldehyde <=> Glycolate. Glycolaldehyde + NAD+ + H2O <=> Glycolate + NADH + H+ (R01333, EC 1.2.1.21). Catalysed by lactaldehyde dehydrogenase / glycolaldehyde dehydrogenase: aldA (PQ477_09290).
Pyridoxine <=> Pyridoxine phosphate. ATP + Pyridoxine <=> ADP + Pyridoxine phosphate (R01909, EC 2.7.1.35). Catalysed by pyridoxine kinase: pdxK (PQ477_06590).
Acetate <=> Acetyl adenylate. ATP + Acetate <=> Diphosphate + Acetyl adenylate (R00316, EC 6.2.1.1). Catalysed by acetyl-CoA synthetase: acsA, PQ477_13090.
Acetyl adenylate <=> Acetyl-CoA. Acetyl adenylate + CoA <=> AMP + Acetyl-CoA (R00236, EC 6.2.1.1). Catalysed by acetyl-CoA synthetase: acsA, PQ477_13090.
Acetaldehyde <=> Acetate. Acetaldehyde + NAD+ + H2O <=> Acetate + NADH + H+ (R00710, EC 1.2.1.3). Catalysed by aldehyde dehydrogenase (NAD+): PQ477_07070, PQ477_14315.
Acetaldehyde <=> Acetate. Acetaldehyde + NADP+ + H2O <=> Acetate + NADPH + H+ (R00711, EC 1.2.1.-). Catalysed by aldehyde dehydrogenase: PQ477_13850.
Methylglyoxal <=> Pyruvate. Methylglyoxal + NAD+ + H2O <=> Pyruvate + NADH + H+ (R00203, EC 1.2.1.22). Catalysed by lactaldehyde dehydrogenase / glycolaldehyde dehydrogenase: aldA.
Pyruvate <=> (R)-Lactate. (R)-Lactate + 2 Ferricytochrome c <=> Pyruvate + 2 Ferrocytochrome c + 2 H+ (R00197, EC 1.1.2.4). Catalysed by D-lactate dehydrogenase (cytochrome): PQ477_18370.
Acetyl phosphate <=> Acetate. Acetyl phosphate + H2O <=> Acetate + Orthophosphate (R00317, EC 3.6.1.7). Catalysed by acylphosphatase: PQ477_19480.
Pyruvate <=> Acetyl-CoA. Pyruvate + CoA + NAD+ <=> Acetyl-CoA + CO2 + NADH + H+ (R00209, EC 1.2.1.104). Catalysed by pyruvate dehydrogenase E1 component subunit alpha: pdhA (PQ477_00050), pdhA (PQ477_12600); pyruvate dehydrogenase E1 component subunit beta: PQ477_00045, PQ477_12605; dihydrolipoyl dehydrogenase: lpdA, PQ477_12615; pyruvate dehydrogenase E2 component (dihydrolipoyllysine-residue acetyltransferase): PQ477_00040, PQ477_12610.
Pyruvate <=> L-Cysteine. L-Cysteine + H2O <=> Hydrogen sulfide + Pyruvate + Ammonia (R00782, EC 4.4.1.1, 4.4.1.13). Catalysed by cysteine-S-conjugate beta-lyase: PQ477_02070; cystathionine gamma-lyase / homocysteine desulfhydrase: PQ477_17365.
L-Cystine <=> Thiocysteine. L-Cystine + H2O <=> Pyruvate + Ammonia + Thiocysteine (R02408, EC 4.4.1.1, 4.4.1.13). Catalysed by cysteine-S-conjugate beta-lyase: PQ477_02070; cystathionine gamma-lyase / homocysteine desulfhydrase: PQ477_17365.
Pyruvate <=> D-Alanine. D-Alanine + 2-Oxoglutarate <=> Pyruvate + D-Glutamate (R01148, EC 2.6.1.21). Catalysed by D-alanine transaminase: dat.
D-Alanine <=> D-Alanyl-D-alanine. ATP + 2 D-Alanine <=> ADP + Orthophosphate + D-Alanyl-D-alanine (R01150, EC 6.3.2.4). Catalysed by D-alanine-D-alanine ligase: ddlA (PQ477_02200).
Pyruvate <=> D-Alanine. D-Amino acid + Pyruvate <=> 2-Oxo acid + D-Alanine (R01344, EC 2.6.1.21). Catalysed by D-alanine transaminase: dat.
Pyruvate <=> Mercaptopyruvate. Mercaptopyruvate + Thioredoxin <=> Hydrogen sulfide + Pyruvate + Thioredoxin disulfide (R03105, EC 2.8.1.2). Catalysed by thiosulfate/3-mercaptopyruvate sulfurtransferase: PQ477_03985.
L-Cysteine <=> D-Cysteine (R00903, EC 5.1.1.10). Catalysed by amino-acid racemase: PQ477_18490.
3-Sulfino-L-alanine <=> L-Cysteine. L-Cysteine + Oxygen <=> 3-Sulfino-L-alanine (R00893, EC 1.13.11.20). Catalysed by cysteine dioxygenase: PQ477_07115.
L-Cysteine + [Enzyme]-cysteine <=> [Enzyme]-S-sulfanylcysteine. [Enzyme]-cysteine + L-Cysteine <=> [Enzyme]-S-sulfanylcysteine + L-Alanine (R07460, EC 2.8.1.7). Catalysed by cysteine desulfurase: PQ477_01770, PQ477_15285, PQ477_15480.
Taurine <=> Sulfoacetaldehyde. Taurine + Pyruvate <=> Sulfoacetaldehyde + L-Alanine (R05652, EC 2.6.1.77). Catalysed by taurine-pyruvate aminotransferase: PQ477_18155.
Phosphoenolpyruvate <=> Pyruvate. Nucleoside triphosphate + Pyruvate <=> NDP + Phosphoenolpyruvate (R02320, EC 2.7.1.40). Catalysed by pyruvate kinase: pyk.
Oxaloacetate <=> L-Aspartate. L-Aspartate + H2O + Oxygen <=> Oxaloacetate + Ammonia + Hydrogen peroxide (R00357, EC 1.4.3.16). Catalysed by L-aspartate oxidase: nadB.
2-Oxoglutarate <=> Succinyl-CoA. 2-Oxoglutarate + CoA + NAD+ <=> Succinyl-CoA + CO2 + NADH + H+ (R08549, EC 1.2.1.105). Catalysed by 2-oxoglutarate dehydrogenase E1 component: PQ477_19410; dihydrolipoyl dehydrogenase: lpdA, PQ477_12615; 2-oxoglutarate dehydrogenase E2 component (dihydrolipoamide succinyltransferase): odhB.
D-Glutamate <=> D-Glutamine. D-Glutamine + H2O <=> D-Glutamate + Ammonia (R01579, EC 3.5.1.2). Catalysed by glutaminase: glsA; phosphoribosylformylglycinamidine synthase subunit PurQ / glutaminase: purQ.
L-Glutamine <=> D-Glutamine (R00579, EC 5.1.1.10). Catalysed by amino-acid racemase: PQ477_18490.
5'-Methylthioadenosine <=> 5'-S-Methyl-5'-thioinosine. 5'-Methylthioadenosine + H2O <=> 5'-S-Methyl-5'-thioinosine + Ammonia (R09660, EC 3.5.4.31). Catalysed by 5-methylthioadenosine/S-adenosylhomocysteine deaminase: PQ477_10040, PQ477_11710, PQ477_18860.
2-Hydroxy-6-oxoocta-2,4,7-trienoate <=> 3-Vinylcatechol. 3-Vinylcatechol + Oxygen <=> 2-Hydroxy-6-oxoocta-2,4,7-trienoate (R05404, EC 1.13.11.2). Catalysed by catechol 2,3-dioxygenase: PQ477_03900.
2-Methylprop-2-enoyl-CoA <=> (S)-3-Hydroxyisobutyryl-CoA. 2-Methylprop-2-enoyl-CoA + H2O <=> (S)-3-Hydroxyisobutyryl-CoA (R04224, EC 4.2.1.17). Catalysed by enoyl-CoA hydratase: PQ477_12565.
(S)-3-Hydroxyisobutyrate <=> (S)-Methylmalonate semialdehyde. (S)-3-Hydroxyisobutyrate + NAD+ <=> (S)-Methylmalonate semialdehyde + NADH + H+ (R05066, EC 1.1.1.31). Catalysed by 3-hydroxyisobutyrate dehydrogenase: PQ477_17055, PQ477_18415.
(S)-Methylmalonate semialdehyde <=> Propanoyl-CoA. (S)-Methylmalonate semialdehyde + CoA + NAD+ <=> Propanoyl-CoA + CO2 + NADH + H+ (R00935, EC 1.2.1.27). Catalysed by malonate-semialdehyde dehydrogenase (acetylating) / methylmalonate-semialdehyde dehydrogenase: PQ477_09685, PQ477_17060.
(S)-Methylmalonate semialdehyde <=> Methylmalonate. (S)-Methylmalonate semialdehyde + NAD+ + H2O <=> Methylmalonate + NADH + H+ (R03869, EC 1.2.1.3). Catalysed by aldehyde dehydrogenase (NAD+): PQ477_07070, PQ477_14315.
2-Methylpropanoyl-CoA <=> [Dihydrolipoyllysine-residue (2-methylpropanoyl)transferase] S-(2-methylpropanoyl)dihydrolipoyllysine. 2-Methylpropanoyl-CoA + Enzyme N6-(dihydrolipoyl)lysine <=> CoA + [Dihydrolipoyllysine-residue (2-methylpropanoyl)transferase] S-(2-methylpropanoyl)dihydrolipoyllysine (R02662, EC 2.3.1.168). Catalysed by 2-oxoisovalerate dehydrogenase E2 component (dihydrolipoyl transacylase): PQ477_00180.
D-Phenylalanine <=> Phenylpyruvate. D-Phenylalanine + 2-Oxoglutarate <=> Phenylpyruvate + D-Glutamate (R01582, EC 2.6.1.21). Catalysed by D-alanine transaminase: dat.
L-Phenylalanine <=> Phenylpyruvate. L-Phenylalanine + H2O + NAD+ <=> Phenylpyruvate + Ammonia + NADH + H+ (R00688, EC 1.4.1.20). Catalysed by phenylalanine dehydrogenase: PQ477_12595.
2-Phenylacetamide <=> Phenylacetic acid. 2-Phenylacetamide + H2O <=> Phenylacetic acid + Ammonia (R02540, EC 3.5.1.4). Catalysed by amidase: PQ477_00965, PQ477_11885.
L-Phenylalanine <=> 2-Phenylacetamide. L-Phenylalanine + Oxygen <=> 2-Phenylacetamide + CO2 (R00698, EC 1.11.1.21). Catalysed by catalase-peroxidase: katG (PQ477_17415).
L-Tyrosine <=> 3-(4-Hydroxyphenyl)pyruvate. L-Tyrosine + H2O + NAD+ <=> 3-(4-Hydroxyphenyl)pyruvate + Ammonia + NADH + H+ (R09830, EC 1.4.1.20). Catalysed by phenylalanine dehydrogenase: PQ477_12595.
4-Hydroxyphenylacetate <=> 3,4-Dihydroxyphenylacetate. 4-Hydroxyphenylacetate + Oxygen + NADH + H+ <=> 3,4-Dihydroxyphenylacetate + NAD+ + H2O (R02698, EC 1.14.14.9). Catalysed by 4-hydroxyphenylacetate 3-monooxygenase: PQ477_03385.
Mandelonitrile <=> Prunasin. Prunasin + H2O <=> Mandelonitrile + D-Glucose (R02558, EC 3.2.1.21). Catalysed by beta-glucosidase: bglX (PQ477_04985), PQ477_11360.
Prunasin <=> Amygdalin. Prunasin + D-Glucose <=> Amygdalin + H2O (R02985, EC 3.2.1.21). Catalysed by beta-glucosidase: bglX, PQ477_11360.
Quercetin <=> Isoquercitrin. Isoquercitrin + H2O <=> Quercetin + beta-D-Glucose (R13065, EC 3.2.1.21). Catalysed by beta-glucosidase: bglX, PQ477_11360.
4-Coumaryl alcohol <=> p-Hydroxyphenyl lignin (R04007, EC 1.11.1.21). Catalysed by catalase-peroxidase: katG.
Coniferyl alcohol <=> Guaiacyl lignin (R02596, EC 1.11.1.21). Catalysed by catalase-peroxidase: katG.
Sinapyl alcohol <=> Syringyl lignin (R03919, EC 1.11.1.21). Catalysed by catalase-peroxidase: katG.
Itaconate <=> Itaconyl-CoA. ATP + Itaconate + CoA <=> ADP + Orthophosphate + Itaconyl-CoA (R02404, EC 6.2.1.5). Catalysed by succinyl-CoA synthetase alpha subunit: sucD; succinyl-CoA synthetase beta subunit: sucC.
Glycerone phosphate <=> Methylglyoxal. Glycerone phosphate <=> Methylglyoxal + Orthophosphate (R01016, EC 4.2.3.3). Catalysed by methylglyoxal synthase: PQ477_18910.
Glycerone phosphate <=> 2-Deoxy-5-keto-D-gluconic acid 6-phosphate. 2-Deoxy-5-keto-D-gluconic acid 6-phosphate <=> 3-Oxopropanoate + Glycerone phosphate (R05378, EC 4.1.2.29). Catalysed by 6-phospho-5-dehydro-2-deoxy-D-gluconate aldolase: fba (PQ477_09715).
2-Deoxy-5-keto-D-gluconic acid 6-phosphate <=> 2-Deoxy-5-keto-D-gluconic acid. 2-Deoxy-5-keto-D-gluconic acid + ATP <=> 2-Deoxy-5-keto-D-gluconic acid 6-phosphate + ADP (R05661, EC 2.7.1.92). Catalysed by 5-dehydro-2-deoxygluconokinase: iolC (PQ477_09695).
D-Ribulose 5-phosphate <=> D-Ribulose. ATP + D-Ribulose <=> ADP + D-Ribulose 5-phosphate (R01526, EC 2.7.1.16). Catalysed by L-ribulokinase: PQ477_17200.
GTP <=> Guanosine 3'-diphosphate 5'-triphosphate. ATP + GTP <=> AMP + Guanosine 3'-diphosphate 5'-triphosphate (R00429, EC 2.7.6.5). Catalysed by GTP diphosphokinase / guanosine-3',5'-bis(diphosphate) 3'-diphosphatase: PQ477_15405; GTP pyrophosphokinase: PQ477_00605, PQ477_05005.
Guanosine 3'-diphosphate 5'-triphosphate <=> Guanosine 3',5'-bis(diphosphate). Guanosine 3'-diphosphate 5'-triphosphate + H2O <=> Guanosine 3',5'-bis(diphosphate) + Orthophosphate (R03409, EC 3.6.1.11, 3.6.1.40). Catalysed by exopolyphosphatase / guanosine-5'-triphosphate,3'-diphosphate pyrophosphatase: PQ477_04830.
Guanosine 3',5'-bis(diphosphate) <=> GDP. Guanosine 3',5'-bis(diphosphate) + H2O <=> GDP + Diphosphate (R00336, EC 3.1.7.2). Catalysed by GTP diphosphokinase / guanosine-3',5'-bis(diphosphate) 3'-diphosphatase: PQ477_15405.
GDP <=> GTP. GTP + Pyruvate <=> GDP + Phosphoenolpyruvate (R00430, EC 2.7.1.40). Catalysed by pyruvate kinase: pyk.
Guanosine <=> Guanine. Guanosine + H2O <=> Guanine + D-Ribose (R01677, EC 3.2.2.1). Catalysed by purine nucleosidase: PQ477_07025.
Guanine <=> GMP. GMP + Diphosphate <=> Guanine + 5-Phospho-alpha-D-ribose 1-diphosphate (R01229, EC 2.4.2.22, 2.4.2.8). Catalysed by hypoxanthine phosphoribosyltransferase: hpt (PQ477_08135); xanthine phosphoribosyltransferase: PQ477_14840.
Xanthosine <=> Xanthine. Xanthosine + H2O <=> Xanthine + D-Ribose (R02143, EC 3.2.2.1). Catalysed by purine nucleosidase: PQ477_07025.
Xanthine <=> Xanthosine 5'-phosphate. Xanthosine 5'-phosphate + Diphosphate <=> Xanthine + 5-Phospho-alpha-D-ribose 1-diphosphate (R02142, EC 2.4.2.22, 2.4.2.8). Catalysed by hypoxanthine phosphoribosyltransferase: hpt; xanthine phosphoribosyltransferase: PQ477_14840.
Xanthosine 5'-phosphate <=> Xanthosine. Xanthosine 5'-phosphate + H2O <=> Xanthosine + Orthophosphate (R02719, EC 3.1.3.5). Catalysed by 5'-nucleotidase / UDP-sugar diphosphatase: PQ477_13315.
Xanthosine <=> Xanthine. Xanthosine + Orthophosphate <=> Xanthine + alpha-D-Ribose 1-phosphate (R02297, EC 2.4.2.1). Catalysed by purine-nucleoside phosphorylase: PQ477_11230; purine-nucleoside phosphorylase: deoD.
dGTP <=> dGMP. dGTP + H2O <=> dGMP + Diphosphate (R01855, EC 3.6.1.-). Catalysed by XTP/dITP diphosphohydrolase: PQ477_01265.
Deoxyguanosine <=> dGMP. ATP + Deoxyguanosine <=> ADP + dGMP (R01967, EC 2.7.1.113). Catalysed by deoxyguanosine kinase: PQ477_02075.
Deoxyguanosine <=> dGMP. dGMP + H2O <=> Deoxyguanosine + Orthophosphate (R01968, EC 3.1.3.5). Catalysed by 5'-nucleotidase / UDP-sugar diphosphatase: PQ477_13315.
Deoxyguanosine <=> Guanine. Deoxyguanosine + Orthophosphate <=> Guanine + 2-Deoxy-D-ribose 1-phosphate (R01969, EC 2.4.2.1). Catalysed by purine-nucleoside phosphorylase: PQ477_11230; purine-nucleoside phosphorylase: deoD.
Dihydrofolate <=> Folate. Dihydrofolate + NAD+ <=> Folate + NADH + H+ (R02235, EC 1.5.1.3). Catalysed by dihydrofolate reductase: PQ477_02455.
Folate <=> Tetrahydrofolate. Tetrahydrofolate + 2 NAD+ <=> Folate + 2 NADH + 2 H+ (R00937, EC 1.5.1.3). Catalysed by dihydrofolate reductase: PQ477_02455.
Tetrahydrofolate <=> 10-Formyltetrahydrofolate. 10-Formyltetrahydrofolate + H2O <=> Formate + Tetrahydrofolate (R00944, EC 3.5.1.10). Catalysed by formyltetrahydrofolate deformylase: purU (PQ477_01915).
Folinic acid <=> 5,10-Methenyltetrahydrofolate. ATP + Folinic acid + H+ <=> ADP + Orthophosphate + 5,10-Methenyltetrahydrofolate (R02301, EC 6.3.3.2). Catalysed by 5-formyltetrahydrofolate cyclo-ligase: PQ477_16495, PQ477_17390.
Tetrahydrofolate <=> 10-Formyltetrahydrofolate. L-Methionyl-tRNA + 10-Formyltetrahydrofolate <=> Tetrahydrofolate + N-Formylmethionyl-tRNA (R03940, EC 2.1.2.9). Catalysed by methionyl-tRNA formyltransferase: fmt (PQ477_20405).
Tetrahydrofolate <=> 5,10-Methenyltetrahydrofolate. 5'-Phosphoribosylglycinamide + 5,10-Methenyltetrahydrofolate + H2O <=> 5'-Phosphoribosyl-N-formylglycinamide + Tetrahydrofolate (R04326, EC 2.1.2.2). Catalysed by phosphoribosylglycinamide formyltransferase 1: purN.
Folate <=> Tetrahydrofolate. Tetrahydrofolate + 2 NADP+ <=> Folate + 2 NADPH + 2 H+ (R00940, EC 1.5.1.3). Catalysed by dihydrofolate reductase: PQ477_02455.
Dihydrofolate <=> Folate. Dihydrofolate + NADP+ <=> Folate + NADPH + H+ (R02236, EC 1.5.1.3). Catalysed by dihydrofolate reductase: PQ477_02455.
Thiosulfate <=> Sulfite. Thiosulfate + Cyanide ion <=> Sulfite + Thiocyanate (R01931, EC 2.8.1.1). Catalysed by thiosulfate/3-mercaptopyruvate sulfurtransferase: PQ477_03985.
P1,P4-Bis(5'-adenosyl)tetraphosphate <=> ADP. P1,P4-Bis(5'-adenosyl)tetraphosphate + H2O <=> 2 ADP (R00125, EC 3.6.1.41). Catalysed by bis(5'-nucleosyl)-tetraphosphatase (symmetrical): yqeK (PQ477_16070).
Adenosine <=> Adenine. Adenosine + H2O <=> Adenine + D-Ribose (R01245, EC 3.2.2.1). Catalysed by purine nucleosidase: PQ477_07025.
Adenosine <=> Adenine. Adenosine + Orthophosphate <=> Adenine + alpha-D-Ribose 1-phosphate (R01561, EC 2.4.2.1). Catalysed by purine-nucleoside phosphorylase: PQ477_11230; purine-nucleoside phosphorylase: deoD; purine-nucleoside/S-methyl-5'-thioadenosine phosphorylase / adenosine deaminase: pgeF.
AMP <=> Adenine. AMP + Diphosphate <=> Adenine + 5-Phospho-alpha-D-ribose 1-diphosphate (R00190, EC 2.4.2.7). Catalysed by adenine phosphoribosyltransferase: PQ477_15400.
dATP <=> dADP. dATP + Pyruvate <=> dADP + Phosphoenolpyruvate (R01138, EC 2.7.1.40). Catalysed by pyruvate kinase: pyk.
dADP <=> dAMP. ATP + dAMP <=> ADP + dADP (R01547, EC 2.7.4.3). Catalysed by adenylate kinase: PQ477_08545.
dAMP <=> Deoxyadenosine. dAMP + H2O <=> Deoxyadenosine + Orthophosphate (R02088, EC 3.1.3.5). Catalysed by 5'-nucleotidase / UDP-sugar diphosphatase: PQ477_13315.
Deoxyadenosine <=> Adenine. Deoxyadenosine + Orthophosphate <=> Adenine + 2-Deoxy-D-ribose 1-phosphate (R02557, EC 2.4.2.1). Catalysed by purine-nucleoside phosphorylase: PQ477_11230; purine-nucleoside phosphorylase: deoD.
dAMP <=> Deoxyadenosine. ATP + Deoxyadenosine <=> ADP + dAMP (R02089, EC 2.7.1.76). Catalysed by deoxyadenosine/deoxycytidine kinase: PQ477_02080.
Methanesulfonic acid <=> Sulfite. Methanesulfonic acid + Reduced FMN + Oxygen <=> FMN + Sulfite + H2O + Formaldehyde (R10206, EC 1.14.14.34, 1.14.14.5). Catalysed by FMN reductase: PQ477_10490, PQ477_13955.
L-Methionine <=> L-Methionine S-oxide. L-Methionine + Thioredoxin disulfide + H2O <=> L-Methionine S-oxide + Thioredoxin (R02025, EC 1.8.4.14). Catalysed by L-methionine (R)-S-oxide reductase: PQ477_01790.
Cob(I)yrinate a,c diamide <=> Adenosyl cobyrinate a,c diamide. Cob(I)yrinate a,c diamide + ATP <=> Adenosyl cobyrinate a,c diamide + Triphosphate (R05220, EC 2.5.1.17). Catalysed by cob(I)alamin adenosyltransferase: PQ477_19255.
1-(5'-Phosphoribosyl)-5-amino-4-imidazolecarboxamide <=> 5-Amino-4-imidazolecarboxyamide. 1-(5'-Phosphoribosyl)-5-amino-4-imidazolecarboxamide + Diphosphate <=> 5-Amino-4-imidazolecarboxyamide + 5-Phospho-alpha-D-ribose 1-diphosphate (R04378, EC 2.4.2.7). Catalysed by adenine phosphoribosyltransferase: PQ477_15400.
Inosine <=> Hypoxanthine. Inosine + H2O <=> Hypoxanthine + D-Ribose (R01770, EC 3.2.2.1). Catalysed by purine nucleosidase: PQ477_07025.
Hypoxanthine <=> Adenine. Adenine + H2O <=> Hypoxanthine + Ammonia (R01244, EC 3.5.4.2). Catalysed by adenine deaminase: PQ477_13605, ade (PQ477_13615), PQ477_18035.
Hypoxanthine <=> Deoxyinosine. Deoxyinosine + Orthophosphate <=> Hypoxanthine + 2-Deoxy-D-ribose 1-phosphate (R02748, EC 2.4.2.1). Catalysed by purine-nucleoside phosphorylase: PQ477_11230; purine-nucleoside phosphorylase: deoD.
IMP <=> Hypoxanthine. IMP + Diphosphate <=> Hypoxanthine + 5-Phospho-alpha-D-ribose 1-diphosphate (R01132, EC 2.4.2.8). Catalysed by hypoxanthine phosphoribosyltransferase: hpt.
IMP <=> GMP. IMP + Ammonia + NADP+ <=> GMP + NADPH + H+ (R01134, EC 1.7.1.7). Catalysed by GMP reductase: guaC (PQ477_13240).
Dimethylallyl diphosphate <=> tRNA containing 6-isopentenyladenosine. Dimethylallyl diphosphate + tRNA adenine <=> Diphosphate + tRNA containing 6-isopentenyladenosine (R01122, EC 2.5.1.75). Catalysed by tRNA dimethylallyltransferase: miaA (PQ477_19730).
3-Methyl-2-oxobutanoic acid <=> L-Valine. L-Valine + H2O + NAD+ <=> 3-Methyl-2-oxobutanoic acid + Ammonia + NADH + H+ (R01434, EC 1.4.1.9). Catalysed by leucine dehydrogenase: PQ477_00200.
3-Methyl-2-oxobutanoic acid <=> [Dihydrolipoyllysine-residue (2-methylpropanoyl)transferase] S-(2-methylpropanoyl)dihydrolipoyllysine. 3-Methyl-2-oxobutanoic acid + Enzyme N6-(lipoyl)lysine <=> [Dihydrolipoyllysine-residue (2-methylpropanoyl)transferase] S-(2-methylpropanoyl)dihydrolipoyllysine + CO2 (R01701, EC 1.2.4.4). Catalysed by 2-oxoisovalerate dehydrogenase E1 component subunit alpha: PQ477_00190; 2-oxoisovalerate dehydrogenase E1 component subunit beta: PQ477_00185.
2-Oxobutanoate <=> 2-(alpha-Hydroxypropyl)thiamine diphosphate. 2-Oxobutanoate + Thiamin diphosphate <=> 2-(alpha-Hydroxypropyl)thiamine diphosphate + CO2 (R10996, EC 1.2.4.4). Catalysed by 2-oxoisovalerate dehydrogenase E1 component subunit alpha: PQ477_00190; 2-oxoisovalerate dehydrogenase E1 component subunit beta: PQ477_00185.
2-(alpha-Hydroxypropyl)thiamine diphosphate <=> Enzyme N6-(S-propyldihydrolipoyl)lysine. 2-(alpha-Hydroxypropyl)thiamine diphosphate + Enzyme N6-(lipoyl)lysine <=> Enzyme N6-(S-propyldihydrolipoyl)lysine + Thiamin diphosphate (R10997, EC 1.2.4.4). Catalysed by 2-oxoisovalerate dehydrogenase E1 component subunit alpha: PQ477_00190; 2-oxoisovalerate dehydrogenase E1 component subunit beta: PQ477_00185.
(S)-3-Methyl-2-oxopentanoic acid <=> L-Isoleucine. L-Isoleucine + NAD+ + H2O <=> (S)-3-Methyl-2-oxopentanoic acid + Ammonia + NADH + H+ (R02196, EC 1.4.1.9). Catalysed by leucine dehydrogenase: PQ477_00200.
(S)-3-Methyl-2-oxopentanoic acid <=> [Dihydrolipoyllysine-residue (2-methylpropanoyl)transferase] S-(2-methylbutanoyl)dihydrolipoyllysine. (S)-3-Methyl-2-oxopentanoic acid + Enzyme N6-(lipoyl)lysine <=> [Dihydrolipoyllysine-residue (2-methylpropanoyl)transferase] S-(2-methylbutanoyl)dihydrolipoyllysine + CO2 (R04225, EC 1.2.4.4). Catalysed by 2-oxoisovalerate dehydrogenase E1 component subunit alpha: PQ477_00190; 2-oxoisovalerate dehydrogenase E1 component subunit beta: PQ477_00185.
(S)-2-Methylbutanoyl-CoA <=> [Dihydrolipoyllysine-residue (2-methylpropanoyl)transferase] S-(2-methylbutanoyl)dihydrolipoyllysine. (S)-2-Methylbutanoyl-CoA + Enzyme N6-(dihydrolipoyl)lysine <=> CoA + [Dihydrolipoyllysine-residue (2-methylpropanoyl)transferase] S-(2-methylbutanoyl)dihydrolipoyllysine (R03174, EC 2.3.1.168). Catalysed by 2-oxoisovalerate dehydrogenase E2 component (dihydrolipoyl transacylase): PQ477_00180.
alpha-D-Glucose <=> D-Fructose (R00878, EC 5.3.1.5). Catalysed by xylose isomerase: xylA (PQ477_05610).
D-Fructose <=> D-Fructose 6-phosphate. ATP + D-Fructose <=> ADP + D-Fructose 6-phosphate (R00760, EC 2.7.1.4). Catalysed by fructokinase: PQ477_13205.
D-Fructose 1-phosphate <=> Glycerone phosphate. D-Fructose 1-phosphate <=> Glycerone phosphate + D-Glyceraldehyde (R02568, EC 4.1.2.13). Catalysed by fructose-bisphosphate aldolase, class I: PQ477_11085; fructose-bisphosphate aldolase, class II: PQ477_04345, fba.
D-Fructose 1-phosphate <=> D-Fructose 1,6-bisphosphate. ATP + D-Fructose 1-phosphate <=> ADP + D-Fructose 1,6-bisphosphate (R13203, EC 2.7.1.56). Catalysed by 1-phosphofructokinase: pfkB (PQ477_14265).
D-Fructose <=> D-Fructose 1-phosphate. Protein N(pi)-phospho-L-histidine + D-Fructose <=> Protein histidine + D-Fructose 1-phosphate (R03232, EC 2.7.1.202). Catalysed by fructose PTS system EIIA component: PQ477_05470; fructose PTS system EIIBC or EIIC component: PQ477_05475, PQ477_14270.
alpha-D-Glucose <=> beta-D-Glucose (R01602, EC 5.1.3.3). Catalysed by aldose 1-epimerase: PQ477_07275.
beta-D-Glucose <=> beta-D-Glucose 6-phosphate. ATP + beta-D-Glucose <=> ADP + beta-D-Glucose 6-phosphate (R01600, EC 2.7.1.2). Catalysed by glucokinase: PQ477_16540.
alpha-D-Glucose 6-phosphate <=> alpha-D-Glucose. Protein N(pi)-phospho-L-histidine + D-Glucose <=> Protein histidine + alpha-D-Glucose 6-phosphate (R02738, EC 2.7.1.199). Catalysed by sugar PTS system EIIA component: PQ477_16785; glucose PTS system EIICBA or EIICB component: ptsG (PQ477_08705).
CTP <=> CMP. CTP + H2O <=> CMP + Diphosphate (R00515, EC 3.6.1.-). Catalysed by nucleoside triphosphate pyrophosphatase: PQ477_01080.
CMP <=> Cytidine. CMP + H2O <=> Cytidine + Orthophosphate (R00511, EC 3.1.3.5). Catalysed by 5'-nucleotidase / UDP-sugar diphosphatase: PQ477_13315.
Cytidine <=> Uridine. Cytidine + H2O <=> Uridine + Ammonia (R01878, EC 3.5.4.5). Catalysed by cytidine deaminase: PQ477_10210, PQ477_16255.
Uracil <=> Cytosine. Cytosine + H2O <=> Uracil + Ammonia (R00974, EC 3.5.4.1). Catalysed by cytosine/creatinine deaminase: PQ477_11860, codA (PQ477_18105).
Cytidine <=> Cytosine. Cytidine + Orthophosphate <=> Cytosine + alpha-D-Ribose 1-phosphate (R02296, EC 2.4.2.2). Catalysed by pyrimidine-nucleoside phosphorylase: PQ477_16945.
CMP <=> Cytidine. ATP + Cytidine <=> ADP + CMP (R00513, EC 2.7.1.48). Catalysed by uridine kinase: udk (PQ477_15550).
CMP <=> Cytidine. UTP + Cytidine <=> UDP + CMP (R00516). Catalysed by uridine kinase: udk.
CMP <=> Cytidine. GTP + Cytidine <=> GDP + CMP (R00517, EC 2.7.1.48). Catalysed by uridine kinase: udk.
CMP <=> Cytidine. dATP + Cytidine <=> dADP + CMP (R01548). Catalysed by uridine kinase: udk.
CMP <=> Cytidine. dGTP + Cytidine <=> dGDP + CMP (R02091). Catalysed by uridine kinase: udk.
CMP <=> Cytidine. dCTP + Cytidine <=> dCDP + CMP (R02371). Catalysed by uridine kinase: udk.
CMP <=> Cytidine. dUTP + Cytidine <=> dUDP + CMP (R02372). Catalysed by uridine kinase: udk.
CDP <=> CMP. ATP + CMP <=> ADP + CDP (R00512, EC 2.7.4.25). Catalysed by CMP/dCMP kinase: cmk (PQ477_19120).
dUDP <=> dUMP. ATP + dUMP <=> ADP + dUDP (R02098, EC 2.7.4.9). Catalysed by dTMP kinase: tmk.
dUMP <=> dCMP. dCMP + H2O <=> dUMP + Ammonia (R01663, EC 3.5.4.12). Catalysed by dCMP deaminase: PQ477_16100.
D-Lysine <=> 6-Amino-2-oxohexanoate. D-Lysine + 2-Oxo acid <=> 6-Amino-2-oxohexanoate + D-Amino acid (R02851, EC 2.6.1.21). Catalysed by D-alanine transaminase: dat.
L-Serine <=> D-Serine (R00589, EC 5.1.1.10). Catalysed by amino-acid racemase: PQ477_18490.
D-Serine <=> Pyruvate. D-Serine <=> Pyruvate + Ammonia (R00221, EC 4.3.1.18). Catalysed by D-serine dehydratase: PQ477_14040.
L-Serine <=> Dehydroalanine. L-Serine <=> Dehydroalanine + H2O (R00590, EC 4.3.1.17). Catalysed by L-serine dehydratase: sdaAA, sdaAB.
L-Serine <=> 5,10-Methylenetetrahydromethanopterin. L-Serine + 5,6,7,8-Tetrahydromethanopterin <=> 5,10-Methylenetetrahydromethanopterin + Glycine + H2O (R09099, EC 2.1.2.1). Catalysed by glycine hydroxymethyltransferase: PQ477_06255.
D-Glycerate <=> 2-Hydroxy-3-oxopropanoate. D-Glycerate + NAD+ <=> 2-Hydroxy-3-oxopropanoate + NADH + H+ (R01745, EC 1.1.1.60). Catalysed by 2-hydroxy-3-oxopropionate reductase: garR (PQ477_04330).
D-Glycerate <=> 2-Hydroxy-3-oxopropanoate. D-Glycerate + NADP+ <=> 2-Hydroxy-3-oxopropanoate + NADPH + H+ (R01747, EC 1.1.1.60). Catalysed by 2-hydroxy-3-oxopropionate reductase: garR.
Chitin <=> N-Acetyl-D-glucosamine. Chitin + H2O <=> N-Acetyl-D-glucosamine + Chitin (R01206, EC 3.2.1.14). Catalysed by chitinase: PQ477_13165.
Chitin <=> Chitobiose. Chitin + H2O <=> Chitobiose + Chitin (R02334, EC 3.2.1.14). Catalysed by chitinase: PQ477_13165.
Chitobiose <=> N-Acetyl-D-glucosamine. Chitobiose + H2O <=> 2 N-Acetyl-D-glucosamine (R00022, EC 3.2.1.52). Catalysed by beta-N-acetylhexosaminidase: nagZ (PQ477_17435).
Uroporphyrinogen I <=> Coproporphyrinogen I. Uroporphyrinogen I <=> Coproporphyrinogen I + 4 CO2 (R04972, EC 4.1.1.37). Catalysed by uroporphyrinogen decarboxylase: hemE.
Heme <=> Heme O. Heme + H2O + trans,trans-Farnesyl diphosphate <=> Heme O + Diphosphate (R07411, EC 2.5.1.141). Catalysed by heme o synthase: cyoE (PQ477_02135).
Heme O <=> Heme A. Heme O + H2O + 2 Acceptor <=> Heme A + 2 Reduced acceptor (R07412, EC 1.17.99.9). Catalysed by heme a synthase: PQ477_11050, PQ477_20765.
Hydroxyproline <=> L-1-Pyrroline-3-hydroxy-5-carboxylate. Hydroxyproline + NAD+ <=> L-1-Pyrroline-3-hydroxy-5-carboxylate + NADH + H+ (R03291, EC 1.5.1.2). Catalysed by pyrroline-5-carboxylate reductase: proC.
Hydroxyproline <=> L-1-Pyrroline-3-hydroxy-5-carboxylate. Hydroxyproline + NADP+ <=> L-1-Pyrroline-3-hydroxy-5-carboxylate + NADPH + H+ (R03293, EC 1.5.1.2). Catalysed by pyrroline-5-carboxylate reductase: proC.
